Anaplerotic Reactions in an organism or community that the file does not name
Subsystem of SRR9219953.asm1 (Gibbons-Lab/2021_microbiome_course_data), a genome-scale metabolic model of an organism or community that the file does not name. It holds 8 reactions and 11 genes.
The model file names no subsystems; reactions are grouped by the subsystem or pathway that their identifiers have in BiGG, VMH, KEGG or MetaCyc, so a group may be only a fragment of its pathway.

1. Isocitrate lyase, EC 4.1.3.1
   Isocitrate -> Glyoxylate + Succinate  (cytosol)
   Genes: k141_59_142

2. Malate synthase, EC 2.3.3.9
   Acetyl-CoA + Glyoxylate + H2O -> CoA + H+ + L-Malate  (cytosol)
   Genes: k141_59_143 or k141_63_36

3. Malic enzyme (NAD), EC 1.1.1.38, 1.1.1.39
   L-Malate + NAD+ -> CO2 + NADH + Pyruvate  (cytosol)
   Genes: k141_53_82 or k141_95_8

4. Malic enzyme (NADP), EC 1.1.1.40
   L-Malate + NADP+ -> CO2 + NADPH + Pyruvate  (cytosol)
   Genes: k141_53_82 or k141_95_8

5. Inorganic diphosphatase, EC 3.6.1.1
   H2O + Diphosphate -> H+ + 2 Phosphate  (cytosol)
   Genes: k141_104_25 or k141_53_111 or k141_84_112 or k141_84_149

6. Inorganic triphosphatase, EC 3.6.1.25
   H2O + Inorganic triphosphate -> H+ + Phosphate + Diphosphate  (cytosol)
   Genes: k141_53_111 or k141_84_112

7. Phosphoenolpyruvate carboxylase, EC 4.1.1.31
   CO2 + H2O + Phosphoenolpyruvate -> H+ + Oxaloacetate + Phosphate  (cytosol)
   Genes: k141_45_14

8. Phosphoenolpyruvate carboxykinase, EC 4.1.1.49
   ATP + Oxaloacetate -> ADP + CO2 + Phosphoenolpyruvate  (cytosol)
   Genes: k141_41_123